bin3.fa_assembly.RAST.mdl (vicru93/Community-scale-metabolic-modelling-in-AD): Citrate cycle (TCA cycle)
Organism: an organism or community that the file does not name
7 reactions and 18 genes.
The model file names no subsystems; reactions are grouped by the subsystem or pathway that their identifiers have in BiGG, VMH, KEGG or MetaCyc, so a group may be only a fragment of its pathway.

1. Pyruvate:carbon-dioxide ligase (ADP-forming), EC 6.4.1.1
   ATP + Pyruvate + H2CO3 <-> ADP + Phosphate + Oxaloacetate + H+  (cytosol)
   Genes: bin3.fa_assembly.RAST.CDS.1219_mRNA and bin3.fa_assembly.RAST.CDS.1219 and bin3.fa_assembly.RAST.CDS.1218 and bin3.fa_assembly.RAST.CDS.1218_mRNA

2. (S)-malate:NAD+ oxidoreductase, EC 1.1.1.37, 1.1.1.299
   NAD + L-Malate <-> NADH + Oxaloacetate + H+  (cytosol)
   Genes: bin3.fa_assembly.RAST.CDS.3091 and bin3.fa_assembly.RAST.CDS.3091_mRNA

3. acetyl-CoA:oxaloacetate C-acetyltransferase (thioester-hydrolysing), EC 4.1.3.7, 2.3.3.1, 2.3.3.3, 2.3.3.16
   H2O + Acetyl-CoA + Oxaloacetate -> CoA + H+ + Citrate  (cytosol)
   Genes: bin3.fa_assembly.RAST.CDS.1824_mRNA and bin3.fa_assembly.RAST.CDS.1824

4. citrate hydro-lyase (cis-aconitate-forming), EC 4.2.1.4, 4.2.1.3
   Citrate <-> H2O + cis-Aconitate  (cytosol)
   Genes: bin3.fa_assembly.RAST.CDS.1823_mRNA and bin3.fa_assembly.RAST.CDS.1823

5. isocitrate hydro-lyase (cis-aconitate-forming), EC 4.2.1.3
   Isocitrate <-> H2O + cis-Aconitate  (cytosol)
   Genes: bin3.fa_assembly.RAST.CDS.1823_mRNA and bin3.fa_assembly.RAST.CDS.1823

6. (S)-malate hydro-lyase (fumarate-forming), EC 4.2.1.2
   L-Malate <-> H2O + Fumarate  (cytosol)
   Genes: bin3.fa_assembly.RAST.CDS.327 or bin3.fa_assembly.RAST.CDS.326

7. 2-oxoglutarate:ferredoxin oxidoreductase (decarboxylating), EC 1.2.7.3
   CoA + 2-Oxoglutarate + 2 Oxidizedferredoxin -> CO2 + H+ + Succinyl-CoA + 2 Reducedferredoxin  (cytosol)
   Genes: bin3.fa_assembly.RAST.CDS.2322 and bin3.fa_assembly.RAST.CDS.3611 and bin3.fa_assembly.RAST.CDS.2323 and bin3.fa_assembly.RAST.CDS.2643 and bin3.fa_assembly.RAST.CDS.2324 and bin3.fa_assembly.RAST.CDS.2642

Genes: bin3.fa_assembly.RAST.CDS.1219_mRNA, bin3.fa_assembly.RAST.CDS.1219, bin3.fa_assembly.RAST.CDS.1218, bin3.fa_assembly.RAST.CDS.1218_mRNA, bin3.fa_assembly.RAST.CDS.3091, bin3.fa_assembly.RAST.CDS.3091_mRNA, bin3.fa_assembly.RAST.CDS.327, bin3.fa_assembly.RAST.CDS.326, bin3.fa_assembly.RAST.CDS.1823_mRNA, bin3.fa_assembly.RAST.CDS.1823, bin3.fa_assembly.RAST.CDS.1824_mRNA, bin3.fa_assembly.RAST.CDS.1824, bin3.fa_assembly.RAST.CDS.2322, bin3.fa_assembly.RAST.CDS.3611, bin3.fa_assembly.RAST.CDS.2323, bin3.fa_assembly.RAST.CDS.2643, bin3.fa_assembly.RAST.CDS.2324, bin3.fa_assembly.RAST.CDS.2642